One subsystem of Path2Models BMID000000142402, a genome-scale metabolic model of Pseudomonas putida (strain BIRD-1): 1 reaction and 3 genes.
The model assigns no subsystems; reactions are grouped by the KEGG pathway of their KEGG reaction, so a group may be only a fragment of its pathway. Arrows are two-way because the pipeline did not curate directions.

1. L-tyrosine:2-oxoglutarate aminotransferase, EC 2.6.1.1, 2.6.1.5, 2.6.1.57, 2.6.1.9
   2-oxoglutarate + L-tyrosine zwitterion ⇌ 3-(4-hydroxyphenyl)pyruvate + L-glutamate  (intracellular)
   Genes: PPUBIRD1_1020 or PPUBIRD1_2203 or PPUBIRD1_3696
   KEGG R00734

Genes: PPUBIRD1_1020, PPUBIRD1_2203, PPUBIRD1_3696

Subsystem: Novobiocin biosynthesis